Path2Models BMID000000141096: Tyrosine metabolism
Organism: Acinetobacter baumannii (strain AB0057)
27 reactions and 31 genes.
The model assigns no subsystems; reactions are grouped by the KEGG pathway of their KEGG reaction, so a group may be only a fragment of its pathway. Arrows are two-way because the pipeline did not curate directions.

1. Succinate-semialdehyde:NADP+ oxidoreductase (MNXR4910_i), EC 1.2.1.16, 1.2.1.79
   2 H(+) + succinate(2-) + NADPH <-> 4-oxobutanoate + H2O + NADP(+)  (intracellular)
   Genes: AB57_0901 or AB57_1561 or AB57_3727 or MetaCyc_GHQY_919_MONOMER or MetaCyc_GHQY_1570_MONOMER or MetaCyc_GHQY_3719_MONOMER

2. Succinate-semialdehyde:NAD+ oxidoreductase (MNXR4909_i), EC 1.2.1.16, 1.2.1.24
   2 H(+) + NADH(2-) + succinate(2-) <-> 4-oxobutanoate + H2O + NAD(+)  (intracellular)
   Genes: AB57_0901 or AB57_1561 or AB57_3727

3. 3,4-dihydroxyphenylethyleneglycol:NAD+ oxidoreductase (MNXR111_i), EC 1.1.1.1
   3,4-dihydroxyphenylethyleneglycol + NAD(+) <-> H(+) + NADH(2-) + 3,4-dihydroxymandelaldehyde  (intracellular)
   Genes: AB57_2002 or AB57_2430 or AB57_3141 or MetaCyc_GHQY_530_MONOMER or MetaCyc_GHQY_3124_MONOMER or MetaCyc_GHQY_3732_MONOMER

4. 4-[(1R)-2-Amino-1-hydroxyethyl]-1,2-benzenediol:oxygen oxidoreductase(deaminating)(flavin-containing) (MNXR54918_i), EC 1.4.3.4
   H(+) + H2O + dioxygen + noradrenaline <-> H(+) + NH4(+) + 3,4-dihydroxymandelaldehyde + hydrogen peroxide  (intracellular)
   Genes: MetaCyc_GHQY_2186_MONOMER

5. 4-[(1R)-1-Hydroxy-2-(methylamino)ethyl]-1,2-benzenediol:oxygen oxidoreductase(deaminating)(flavin-containing) (MNXR54917_i), EC 1.4.3.4
   H2O + R-adrenaline + dioxygen <-> 3,4-dihydroxymandelaldehyde + hydrogen peroxide + methylammonium  (intracellular)
   Genes: MetaCyc_GHQY_2186_MONOMER

6. 3,4-Dihydroxymandelaldehyde:NAD+ oxidoreductase (MNXR117_i), EC 1.2.1.3, 1.2.1.5
   H(+) + H(+) + NADH(2-) + 3,4-dihydroxymandelate <-> 3,4-dihydroxymandelaldehyde + H2O + NAD(+)  (intracellular)
   Genes: MetaCyc_GHQY_1566_MONOMER or MetaCyc_GHQY_2831_MONOMER

7. 3,4-Dihydroxyphenylacetaldehyde:NAD+ oxidoreductase (MNXR115_i), EC 1.2.1.29, 1.2.1.3, 1.2.1.5
   2 H(+) + NADH(2-) + (3,4-dihydroxyphenyl)acetate <-> 3,4-dihydroxyphenylacetaldehyde + H2O + NAD(+)  (intracellular)
   Genes: MetaCyc_GHQY_1566_MONOMER or MetaCyc_GHQY_2831_MONOMER

8. 4-(2-Aminoethyl)-1,2-benzenediol:oxygen oxidoreductase(deaminating)(flavin-containing) (MNXR222_i), EC 1.4.3.21, 1.4.3.4, 1.4.3.6, 1.4.9.2
   H2O + dopamine + dioxygen <-> 3,4-dihydroxyphenylacetaldehyde + NH4(+) + hydrogen peroxide  (intracellular)
   Genes: AB57_2189 or MetaCyc_GHQY_2186_MONOMER

9. Tyramine:oxygen oxidoreductase(deaminating)(flavin-containing) (MNXR5174_i), EC 1.4.3.21, 1.4.3.22, 1.4.3.4, 1.4.3.6, 1.4.9.2
   H2O + dioxygen + tyramine <-> NH4(+) + hydrogen peroxide + (4-hydroxyphenyl)acetaldehyde  (intracellular)
   Genes: AB57_2189

10. 4-Hydroxyphenylethanol:NAD+ oxidoreductase (MNXR15629_i), EC 1.1.1.1, 1.1.1.90
   H(+) + NADH(2-) + (4-hydroxyphenyl)acetaldehyde <-> 2-(4-hydroxyphenyl)ethanol + NAD(+)  (intracellular)
   Genes: MetaCyc_GHQY_530_MONOMER or MetaCyc_GHQY_3124_MONOMER or MetaCyc_GHQY_3732_MONOMER

11. 3-Methoxy-4-hydroxyphenylglycolaldehyde:NAD+ oxidoreductase (MNXR177_i), EC 1.2.1.3, 1.2.1.5
   2 H(+) + NADH(2-) + vanillylmandelate <-> 3-methoxy-4-hydroxyphenylglycolaldehyde + H2O + NAD(+)  (intracellular)
   Genes: MetaCyc_GHQY_1566_MONOMER or MetaCyc_GHQY_2831_MONOMER

12. L-Metanephrine:oxygen oxidoreductase (deaminating) (flavin-containing) (MNXR56292_i), EC 1.4.3.4
   H(+) + H2O + dioxygen + Metanephrine <-> H(+) + 3-methoxy-4-hydroxyphenylglycolaldehyde + hydrogen peroxide + methylammonium  (intracellular)
   Genes: MetaCyc_GHQY_2186_MONOMER

13. L-Normetanephrine:oxygen oxidoreductase (deaminating) (copper-containing) (MNXR55694_i), EC 1.4.3.4
   H2O + dioxygen + L-Normetanephrine <-> NH4(+) + 3-methoxy-4-hydroxyphenylglycolaldehyde + hydrogen peroxide  (intracellular)
   Genes: MetaCyc_GHQY_2186_MONOMER

14. L-Tyrosine:oxygen oxidoreductase (deaminating) (MNXR14134_i), EC 1.4.3.2
   H(+) + H2O + dioxygen + L-tyrosine zwitterion <-> H(+) + NH4(+) + 3-(4-hydroxyphenyl)pyruvate + hydrogen peroxide  (intracellular)
   Genes: AB57_0120 or AB57_0737 or AB57_2951

15. 4-Hydroxyphenylpyruvate:oxygen oxidoreductase (hydroxylating,decarboxylating) (MNXR120_i), EC 1.13.11.27
   CO(2) + homogentisate <-> 3-(4-hydroxyphenyl)pyruvate + dioxygen  (intracellular)
   Genes: AB57_3871 or MetaCyc_GHQY_3860_MONOMER

16. L-tyrosine:2-oxoglutarate aminotransferase (MNXR32524_i), EC 2.6.1.1, 2.6.1.5, 2.6.1.57, 2.6.1.9
   2-oxoglutarate + L-tyrosine zwitterion <-> 3-(4-hydroxyphenyl)pyruvate + L-glutamate  (intracellular)
   Genes: AB57_2951 or AB57_0737 or AB57_0120

17. L-tyrosine:pyruvate aminotransferase (MNXR18726_i), EC 2.6.1.58
   pyruvate + L-tyrosine zwitterion <-> 3-(4-hydroxyphenyl)pyruvate + L-alanine zwitterion  (intracellular)
   Genes: AB57_0120 or AB57_0737 or AB57_2951

18. Homogentisate:oxygen 1,2-oxidoreductase (decyclizing) (MNXR2959_i), EC 1.13.11.5
   H(+) + 4-maleylacetoacetate <-> homogentisate + dioxygen  (intracellular)

19. 3,4-Dihydroxyphenylacetate:oxygen 2,3-oxidoreductase (decyclizing) (MNXR56777_i), EC 1.13.11.15
   H(+) + 5-Carboxymethyl-2-hydroxymuconic semialdehyde <-> dioxygen + (3,4-dihydroxyphenyl)acetate  (intracellular)

20. 5-carboxymethyl-2-hydroxymuconic-semialdehyde:NAD+ oxidoreductase (MNXR56603_i), EC 1.1.1.312, 1.2.1.45, 1.2.1.60
   2 H(+) + NADH(2-) + (3E)-5-oxopent-3-ene-1,2,5-tricarboxylate <-> 5-Carboxymethyl-2-hydroxymuconic semialdehyde + H2O + NAD(+)  (intracellular)
   Genes: MetaCyc_GHQY_3719_MONOMER

21. 4-hydroxy-2-oxo-heptandioate succinate semialdehyde-lyase (pyruvate-forming) (MNXR59271_i), EC 4.1.2.-, 4.1.2.n4
   4-oxobutanoate + pyruvate <-> 4-hydroxy-2-ketopimelate  (intracellular)

22. R04895 (MNXR59732_i), EC 4.2.1.-
   2-oxohept-3-enedioate + H2O <-> 4-hydroxy-2-ketopimelate  (intracellular)

23. 4-Maleylacetoacetate cis-trans-isomerase (MNXR3379_i), EC 5.2.1.2
   4-maleylacetoacetate <-> 4-fumarylacetoacetate(2-)  (intracellular)
   Genes: AB57_3868 or MetaCyc_GHQY_3857_MONOMER

24. 4-fumarylacetoacetate fumarylhydrolase (MNXR2339_i), EC 3.7.1.2
   H2O + 4-fumarylacetoacetate(2-) <-> H(+) + acetoacetate + fumarate(2-)  (intracellular)
   Genes: AB57_3867 or MetaCyc_GHQY_2119_MONOMER or MetaCyc_GHQY_3478_MONOMER or MetaCyc_GHQY_3856_MONOMER

25. R04777 (MNXR59710_i), EC 2.3.1.-
   H(+) + CoA + p-Hydroxyphenylacetylglycine <-> glycine + 4-Hydroxyphenylacetyl-CoA  (intracellular)
   Genes: AB57_1732 or AB57_2224

26. 5-Carboxymethyl-2-hydroxymuconate delta2,delta4-2-oxo,delta3-isomerase (MNXR41530_i), EC 5.3.3.10
   (3E)-5-oxopent-3-ene-1,2,5-tricarboxylate <-> 5-Carboxy-2-oxohept-3-enedioate  (intracellular)
   Genes: AB57_2428

27. R03943 (MNXR41372_i), EC 2.1.1.-
   H(+) + S-adenosyl-L-homocysteine + Hordenine <-> S-adenosyl-L-methionine + N-methyltyraminium  (intracellular)
   Genes: AB57_1420

Genes: AB57_3871, MetaCyc_GHQY_3860_MONOMER, AB57_0901, AB57_1561, AB57_3727, MetaCyc_GHQY_919_MONOMER, MetaCyc_GHQY_1570_MONOMER, MetaCyc_GHQY_3719_MONOMER, AB57_2002, AB57_2430, AB57_3141, MetaCyc_GHQY_530_MONOMER, MetaCyc_GHQY_3124_MONOMER, MetaCyc_GHQY_3732_MONOMER, AB57_3868, MetaCyc_GHQY_3857_MONOMER, AB57_2951, AB57_0737, AB57_0120, AB57_1732, AB57_2224, AB57_2428, AB57_2189, MetaCyc_GHQY_2186_MONOMER, AB57_1420, AB57_3867, MetaCyc_GHQY_2119_MONOMER, MetaCyc_GHQY_3478_MONOMER, MetaCyc_GHQY_3856_MONOMER, MetaCyc_GHQY_1566_MONOMER, MetaCyc_GHQY_2831_MONOMER